Cardiolipin Biosynthesis CL(18:0/16:1(9Z)/18:0/18:1(11Z)) (SMP0093448, PW094469)

Organism: Rattus norvegicus
Category: Metabolite Pathway / Metabolic

Description
Cardiolipin (CL) is an important component of the inner mitochondrial membrane where it constitutes about 20% of the total lipid composition. It is essential for the optimal function of numerous enzymes that are involved in mitochondrial energy metabolism (Wikipedia). Cardiolipin biosynthesis occurs mainly in the mitochondria, but there also exists an alternative synthesis route for CDP-diacylglycerol that takes place in the endoplasmic reticulum. This second route may supplement this pathway. All membrane-localized enzymes are coloured dark green in the image. First, dihydroxyacetone phosphate (or glycerone phosphate) from glycolysis is used by the cytosolic enzyme glycerol-3-phosphate dehydrogenase [NAD(+)] to synthesize sn-glycerol 3-phosphate. Second, the mitochondrial outer membrane enzyme glycerol-3-phosphate acyltransferase esterifies an acyl-group to the sn-1 position of sn-glycerol 3-phosphate to form 1-acyl-sn-glycerol 3-phosphate (lysophosphatidic acid or LPA). Third, the enzyme 1-acyl-sn-glycerol-3-phosphate acyltransferase converts LPA into phosphatidic acid (PA or 1,2-diacyl-sn-glycerol 3-phosphate) by esterifying an acyl-group to the sn-2 position of the glycerol backbone. PA is then transferred to the inner mitochondrial membrane to continue cardiolipin synthesis. Fourth, magnesium-dependent phosphatidate cytidylyltransferase catalyzes the conversion of PA into CDP-diacylglycerol. Fifth, CDP-diacylglycerol--glycerol-3-phosphate 3-phosphatidyltransferase synthesizes phosphatidylglycerophosphate (PGP). Sixth, phosphatidylglycerophosphatase and protein-tyrosine phosphatase dephosphorylates PGP to form phosphatidylglycerol (PG). Last, cardiolipin synthase catalyzes the synthesis of cardiolipin by transferring a phosphatidyl group from a second CDP-diacylglycerol to PG. It requires a divalent metal cation cofactor.

Steps
1. NADH + Dihydroxyacetone phosphate + Hydrogen Ion => NAD + Glycerol 3-phosphate; catalyst: Glycerol-3-phosphate dehydrogenase [NAD(+)], cytoplasmic (Gpd1l)
2. Stearoyl-CoA + Glycerol 3-phosphate => Coenzyme A + LPA(18:0/0:0); catalyst: Glycerol-3-phosphate acyltransferase 2, mitochondrial (Gpat2)
3. LPA(18:0/0:0) + Palmitoleyl-CoA => Coenzyme A + PA(18:0/16:1(9Z)); catalyst: 1-acylglycerol-3-phosphate O-acyltransferase 1
4. Transport: PA(18:0/16:1(9Z)) [Mitochondrial Outer Membrane] => PA(18:0/16:1(9Z)) [Mitochondrial Inner Membrane]
5. Cytidine triphosphate + PA(18:0/16:1(9Z)) => Pyrophosphate + CDP-DG(18:0/16:1(9Z)); catalyst: Phosphatidate cytidylyltransferase (Cds2); EC 2.7.7.41
6. CDP-DG(18:0/16:1(9Z)) + Glycerol 3-phosphate => Cytidine monophosphate + PGP(18:0/16:1(9Z)); catalyst: CDP-diacylglycerol--glycerol-3-phosphate 3-phosphatidyltransferase (Pgs1); EC 2.7.8.5
7. Water + PGP(18:0/16:1(9Z)) => PG(18:0/16:1(9Z)) + Phosphate; catalyst: Phosphatidylglycerophosphatase and protein-tyrosine phosphatase 1 (Ptpmt1)
8. PG(18:0/16:1(9Z)) + CDP-DG(18:0/18:1(11Z)) => Cytidine monophosphate + CL(18:0/16:1(9Z)/18:0/18:1(11Z)); catalyst: Cardiolipin synthase (CMP-forming) (Crls1)

Linked pathways
Glycolysis via Dihydroxyacetone phosphate

Proteins
Phosphatidate cytidylyltransferase (Cds2, G3V8W2); Phosphatidylglycerophosphatase and protein-tyrosine phosphatase 1 (Ptpmt1, G3V7B6); CDP-diacylglycerol--glycerol-3-phosphate 3-phosphatidyltransferase (Pgs1, D4A5W8); Cardiolipin synthase (CMP-forming) (Crls1, Q5U2V5); Glycerol-3-phosphate dehydrogenase [NAD(+)] (Gpd1l, D3ZAP9); Glycerol-3-phosphate acyltransferase 2, mitochondrial (Gpat2, D3ZI76); 1-acylglycerol-3-phosphate O-acyltransferase 1

Metabolites
CDP-DG(18:0/16:1(9Z)); CDP-DG(18:0/18:1(11Z)); CL(18:0/16:1(9Z)/18:0/18:1(11Z)); Coenzyme A; Cytidine monophosphate; Cytidine triphosphate; Dihydroxyacetone phosphate; Glycerol 3-phosphate; Hydrogen Ion; LPA(18:0/0:0); NAD; NADH; PA(18:0/16:1(9Z)); PG(18:0/16:1(9Z)); PGP(18:0/16:1(9Z)); Palmitoleyl-CoA; Phosphate; Pyrophosphate; Stearoyl-CoA; Water

References
PMID 15057822, PMID 22673903, PMID 15489334, PMID 15632090